One subsystem of model_exact_candidate (BT287/gem_fork), a genome-scale metabolic model of an organism or community that the file does not name: 350 reactions and 1 gene.

1. 1,5-Diaminopentane exchange
   1,5-Diaminopentane ->  (extracellular space)
   Genes: EX

2. 2,3-Cyclic AMP exchange
   2,3-Cyclic AMP ->  (extracellular space)
   Genes: EX

3. 2,3-Cyclic CMP exchange
   2,3-Cyclic CMP ->  (extracellular space)
   Genes: EX

4. 2,3-Cyclic GMP exchange
   2,3-Cyclic GMP ->  (extracellular space)
   Genes: EX

5. 2,3-Cyclic UMP exchange
   2,3-Cyclic UMP ->  (extracellular space)
   Genes: EX

6. 2,3-diaminopropionate exchange
   2,3-diaminopropionate ->  (extracellular space)
   Genes: EX

7. Meso-2,6-Diaminoheptanedioate exchange
   Meso-2,6-Diaminoheptanedioate ->  (extracellular space)
   Genes: EX

8. 2dmmq7|2-Demethylmenaquinone 7|2-demethyl menaquinone|2-Demethylmenaquinone exchange
   2-Demethylmenaquinone 7 ->  (extracellular space)
   Genes: EX

9. Ala-L-Thr-L exchange
   Ala-L-Thr-L ->  (extracellular space)
   Genes: EX

10. Gly-Leu exchange
   Gly-Leu ->  (extracellular space)
   Genes: EX

11. Glycine-glycine-glutamine tripeptide exchange
   Glycine-glycine-glutamine tripeptide ->  (extracellular space)
   Genes: EX

12. Lysine-glutamine-glycine tripeptide exchange
   Lysine-glutamine-glycine tripeptide ->  (extracellular space)
   Genes: EX

13. Proline-histidine-glutamine tripeptide exchange
   Proline-histidine-glutamine tripeptide ->  (extracellular space)
   Genes: EX

14. Serine-glutamine-glycine tripeptide exchange
   Serine-glutamine-glycine tripeptide ->  (extracellular space)
   Genes: EX

15. 2-Dehydro-3-deoxy-D-gluconate exchange
   2-Dehydro-3-deoxy-D-gluconate ->  (extracellular space)
   Genes: EX

16. 2  Hydroxymethyl phenol exchange
   2 Hydroxymethyl phenol ->  (extracellular space)
   Genes: EX

17. 2-Oxobutanoate exchange
   2-Oxobutanoate ->  (extracellular space)
   Genes: EX

18. D Glycerate 2 phosphate exchange
   D-Glycerate 2-phosphate ->  (extracellular space)
   Genes: EX

19. 2 Phosphoglycolate exchange
   2-Phosphoglycolate ->  (extracellular space)
   Genes: EX

20. 3 aminobutanoic acid exchange
   3 aminobutanoic acid ->  (extracellular space)
   Genes: EX

21. 3-AMP exchange
   3 AMP ->  (extracellular space)
   Genes: EX

22. 3-cmp exchange
   3 CMP ->  (extracellular space)
   Genes: EX

23. 3-GMP exchange
   Guanosine 3 phosphate ->  (extracellular space)
   Genes: EX

24. 3 Phospho D glycerate exchange
   3-Phospho-D-glycerate ->  (extracellular space)
   Genes: EX

25. 3-UMP exchange
   3 UMP ->  (extracellular space)
   Genes: EX

26. 4-Aminobutanoate exchange
   4-Aminobutanoate ->  (extracellular space)
   Genes: EX

27. 4 Aminobenzoate exchange
   4-Aminobenzoate ->  (extracellular space)
   Genes: EX

28. 4-Hydroxy-benzyl alcohol exchange
   4-Hydroxy-benzyl alcohol ->  (extracellular space)
   Genes: EX

29. EX 4hbz LPAREN e RPAREN
   4-Hydroxybenzoate ->  (extracellular space)
   Genes: EX

30. 4 hydroxy phenylacetic acid exhcnage
   4 Hydroxyphenylacetic acid ->  (extracellular space)
   Genes: EX

31. 4-Hydroxy-L-threonine Exchange
   4-Hydroxy-L-threonine ->  (extracellular space)
   Genes: EX

32. 5-Dehydro-D-gluconate exchange
   5-Dehydro-D-gluconate ->  (extracellular space)
   Genes: EX

33. 5-Methylthio-D-ribose exchange
   5-Methylthio-D-ribose ->  (extracellular space)
   Genes: EX

34. 6 Phospho D gluconate exchange
   6-Phospho-D-gluconate ->  (extracellular space)
   Genes: EX

35. L-alanine-D-glutamate exchange
   L-alanine-D-glutamate ->  (extracellular space)
   Genes: EX

36. L-alanine-L-glutamate exchange
   L-alanine-L-glutamate ->  (extracellular space)
   Genes: EX

37. Alpha L Arabinan exchange
   Alpha L Arabinan ->  (extracellular space)
   Genes: EX

38. L-Cysteate exchange
   L-Cysteate ->  (extracellular space)
   Genes: EX

39. L Arabinitol exchange
   L Arabinitol ->  (extracellular space)
   Genes: EX

40. Acetate exchange
   Acetate ->  (extracellular space)
   Genes: EX

41. Acetoacetate exchange
   Acetoacetate ->  (extracellular space)
   Genes: EX

42. Acetaldehyde exchange
   Acetaldehyde ->  (extracellular space)
   Genes: EX

43. N-Acetyl-D-glucosamine 1-phosphate exchange
   N-Acetyl-D-glucosamine 1-phosphate ->  (extracellular space)
   Genes: EX

44. N-Acetyl-D-glucosamine exchange
   N-Acetyl-D-glucosamine ->  (extracellular space)
   Genes: EX

45. N-Acetylneuraminate exchange
   N-Acetylneuraminate ->  (extracellular space)
   Genes: EX

46. Cisaconitate exchange
   Cis-Aconitate ->  (extracellular space)
   Genes: EX

47. O-Acetyl-L-serine exchange
   O-Acetyl-L-serine ->  (extracellular space)
   Genes: EX

48. EX actn R LPAREN e RPAREN
   R Acetoin ->  (extracellular space)
   Genes: EX

49. EX ad LPAREN e RPAREN
   Acetamide ->  (extracellular space)
   Genes: EX

50. Adenine exchange
   Adenine ->  (extracellular space)
   Genes: EX

51. Adenosine exchange
   Adenosine ->  (extracellular space)
   Genes: EX

52. Agmatine exchange
   Agmatine ->  (extracellular space)
   Genes: EX

53. Beta-Alanine exchange
   Beta-Alanine ->  (extracellular space)
   Genes: EX

54. Ala L asp L exchange
   Ala L asp L ->  (extracellular space)
   Genes: EX

55. Ala L glu L exchange
   Ala L glu L ->  (extracellular space)
   Genes: EX

56. D-Alanine exchange
   D-Alanine ->  (extracellular space)
   Genes: EX

57. L-Alanine exchange
   L-Alanine ->  (extracellular space)
   Genes: EX

58. D-Alanyl-D-alanine exchange
   D-Alanyl-D-alanine ->  (extracellular space)
   Genes: EX

59. Allantoin exchange
   Allantoin ->  (extracellular space)
   Genes: EX

60. AMP exchange
   AMP ->  (extracellular space)
   Genes: EX

61. Mature Bacillus subtilis amylase exchange
   Mature Bacillus subtilis amylase ->  (extracellular space)
   Genes: EX

62. Antimonite exchange
   Antimonite ->  (extracellular space)
   Genes: EX

63. D Arabinose exchange
   D-Arabinose ->  (extracellular space)
   Genes: EX

64. L-Arabinose exchange
   L-Arabinose ->  (extracellular space)
   Genes: EX

65. Arbutin exchange
   Arbutin ->  (extracellular space)
   Genes: EX

66. L-Arginine exchange
   L-Arginine ->  (extracellular space)
   Genes: EX

67. L Arginine phosphate exchange
   L Arginine phosphate ->  (extracellular space)
   Genes: EX

68. ARSENOBETAINE exchange
   ARSENOBETAINE ->  (extracellular space)
   Genes: EX

69. L-Asparagine exchange
   L-Asparagine ->  (extracellular space)
   Genes: EX

70. Arsenite exchange
   Arsenite ->  (extracellular space)
   Genes: EX

71. Arsenate exchange
   Arsenate ->  (extracellular space)
   Genes: EX

72. D-Aspartate exchange
   D-Aspartate ->  (extracellular space)
   Genes: EX

73. L-Aspartate exchange
   L-Aspartate ->  (extracellular space)
   Genes: EX

74. EX atp LPAREN e RPAREN
   ATP ->  (extracellular space)
   Genes: EX

75. Bile acid exchange
   Bile acid ->  (extracellular space)
   Genes: EX

76. Biotin exchange
   Biotin ->  (extracellular space)
   Genes: EX

77. Butyrate (n-C4:0) exchange
   Butyrate (n-C4:0) ->  (extracellular space)
   Genes: EX

78. Butanesulfonate exchange
   Butanesulfonate ->  (extracellular space)
   Genes: EX

79. Butanesulfonate exchange
   Butanesulfonate ->  (extracellular space)
   Genes: EX

80. Benzoate exchange
   Benzoate ->  (extracellular space)
   Genes: EX

81. Calcium exchange, EC 3.6.3.8
   Calcium <->  (extracellular space)
   Genes: EX

82. Cob II alamin exchange
   Cob II alamin ->  (extracellular space)
   Genes: EX

83. Cadmium exchange
   Cadmium ->  (extracellular space)
   Genes: EX

84. Cellobiose exchange
   Cellobiose ->  (extracellular space)
   Genes: EX

85. Cys-Gly exchange
   Cys Gly ->  (extracellular space)
   Genes: EX

86. Chitobiose exchange
   Chitobiose ->  (extracellular space)
   Genes: EX

87. Choline exchange
   Choline ->  (extracellular space)
   Genes: EX

88. EX chols LPAREN e RPAREN
   Choline sulfate ->  (extracellular space)
   Genes: EX

89. Chorismate exchange
   Chorismate ->  (extracellular space)
   Genes: EX

90. Citrate exchange
   Citrate ->  (extracellular space)
   Genes: EX

91. L-Citrulline exchange
   L-Citrulline ->  (extracellular space)
   Genes: EX

92. CMP exchange
   CMP ->  (extracellular space)
   Genes: EX

93. CO2 exchange
   CO2 <->  (extracellular space)
   Genes: EX

94. EX co LPAREN e RPAREN
   Carbon monoxide ->  (extracellular space)
   Genes: EX

95. EX coa LPAREN e RPAREN
   Coenzyme A ->  (extracellular space)
   Genes: EX

96. Co2+ exchange
   Co2+ ->  (extracellular space)
   Genes: EX

97. D-carnitine exchange
   D-Carnitine ->  (extracellular space)
   Genes: EX

98. L-Carnitine exchange
   L-Carnitine ->  (extracellular space)
   Genes: EX

99. Chromate exchange
   Chromate ->  (extracellular space)
   Genes: EX

100. Cytosine exchange
   Cytosine ->  (extracellular space)
   Genes: EX

101. Crotonobetaine exchange
   Crotonobetaine ->  (extracellular space)
   Genes: EX

102. Cu2+ exchange
   Copper ->  (extracellular space)
   Genes: EX

103. Cu+ exchange
   Cu+ ->  (extracellular space)
   Genes: EX

104. L-Cysteine exchange
   L-Cysteine ->  (extracellular space)
   Genes: EX

105. L Cystine exchange
   L Cystine ->  (extracellular space)
   Genes: EX

106. L Cystine exchange
   L-Cystathionine ->  (extracellular space)
   Genes: EX

107. Cytidine exchange
   Cytidine ->  (extracellular space)
   Genes: EX

108. DAMP exchange
   dAMP ->  (extracellular space)
   Genes: EX

109. Decanoate (n-C10:0) exchange
   Decanoate (n-C10:0) ->  (extracellular space)
   Genes: EX

110. DCMP exchange
   DCMP ->  (extracellular space)
   Genes: EX

111. Deoxycytidine exchange
   Deoxycytidine ->  (extracellular space)
   Genes: EX

112. Dodecanoate (n-C12:0) exchange
   Dodecanoate (n-C12:0) ->  (extracellular space)
   Genes: EX

113. Dextrin exchange
   Dextrin ->  (extracellular space)
   Genes: EX

114. DGMP exchange
   DGDP ->  (extracellular space)
   Genes: EX

115. Deoxyguanosine exchange
   Deoxyguanosine ->  (extracellular space)
   Genes: EX

116. Dihydroxyacetone exchange
   Dihydroxyacetone ->  (extracellular space)
   Genes: EX

117. DIMP exchange
   DIMP C10H12N4O7P ->  (extracellular space)
   Genes: EX

118. Deoxyinosine exchange
   Deoxyinosine ->  (extracellular space)
   Genes: EX

119. Djenkolate exchange
   Djenkolate ->  (extracellular space)
   Genes: EX

120. Deoxy D Ribose exchange
   Deoxyribose ->  (extracellular space)
   Genes: EX

121. DTMP exchange
   DTMP ->  (extracellular space)
   Genes: EX

122. DUMP exchange
   DUMP ->  (extracellular space)
   Genes: EX

123. Deoxyuridine exchange
   Deoxyuridine ->  (extracellular space)
   Genes: EX

124. 1-deoxy-D-xylulose Exchange
   1-deoxy-D-xylulose ->  (extracellular space)
   Genes: EX

125. Ectoine exchange
   Ectoine ->  (extracellular space)
   Genes: EX

126. Ethanolamine exchange
   Ethanolamine ->  (extracellular space)
   Genes: EX

127. Ethanesulfonate exchange
   Ethanesulfonate ->  (extracellular space)
   Genes: EX

128. Ethanesulfonate exchange
   Ethanesulfonate ->  (extracellular space)
   Genes: EX

129. Ethanol exchange
   Ethanol ->  (extracellular space)
   Genes: EX

130. Exchange of Flavin adenine dinucleotide oxidized
   Flavin adenine dinucleotide oxidized ->  (extracellular space)
   Genes: EX

131. Formaldehyde exchange
   Formaldehyde ->  (extracellular space)
   Genes: EX

132. Fe2+ exchange
   Fe2+ ->  (extracellular space)
   Genes: EX

133. Fe3+ exchange
   Iron (Fe3+) <->  (extracellular space)
   Genes: EX

134. Ferrichrome exchange
   Ferrichrome ->  (extracellular space)
   Genes: EX

135. Ferroxamine exchange
   Ferroxamine ->  (extracellular space)
   Genes: EX

136. FMN exchange
   FMN ->  (extracellular space)
   Genes: EX

137. EX fol LPAREN e RPAREN
   Folate ->  (extracellular space)
   Genes: EX

138. Formate exchange
   Formate ->  (extracellular space)
   Genes: EX

139. Formamide exchange
   Formamide ->  (extracellular space)
   Genes: EX

140. D-Fructose exchange
   D-Fructose ->  (extracellular space)
   Genes: EX

141. D-Fructuronate exchange
   D-Fructuronate ->  (extracellular space)
   Genes: EX

142. Fumarate exchange
   Fumarate ->  (extracellular space)
   Genes: EX

143. Sn-Glycero-3-phosphocholine exchange
   Sn-Glycero-3-phosphocholine ->  (extracellular space)
   Genes: EX

144. Sn-Glycero-3-phosphoethanolamine exchange
   Sn-Glycero-3-phosphoethanolamine ->  (extracellular space)
   Genes: EX

145. Glycerophosphoglycerol exchange
   Glycerophosphoglycerol ->  (extracellular space)
   Genes: EX

146. Sn-Glycero-3-phospho-1-inositol exchange
   Sn-Glycero-3-phospho-1-inositol ->  (extracellular space)
   Genes: EX

147. Glycerophosphoserine exchange
   Glycerophosphoserine ->  (extracellular space)
   Genes: EX

148. D-Glucose 6-phosphate exchange
   D-Glucose 6-phosphate ->  (extracellular space)
   Genes: EX

149. Alpha-D-Galactose 1-phosphate exchange
   Alpha-D-Galactose 1-phosphate ->  (extracellular space)
   Genes: EX

150. D-Galactarate exchange
   D Galactarate ->  (extracellular space)
   Genes: EX

151. D-Galacturonate exchange
   D-Galacturonate ->  (extracellular space)
   Genes: EX

152. D-Glucosamine 6-phosphate exchange
   D-Glucosamine 6-phosphate ->  (extracellular space)
   Genes: EX

153. D-Glucosamine exchange
   D-Glucosamine ->  (extracellular space)
   Genes: EX

154. Gamma-butyrobetaine exchange
   Gamma-butyrobetaine ->  (extracellular space)
   Genes: EX

155. GDP exchange
   GDP ->  (extracellular space)
   Genes: EX

156. D-Glucose exchange
   D-Glucose <->  (extracellular space)
   Genes: EX

157. D-Gluconate exchange
   D-Gluconate ->  (extracellular space)
   Genes: EX

158. D-Glucarate exchange
   D-Glucarate ->  (extracellular space)
   Genes: EX

159. D-Glucuronate exchange
   D-Glucuronate ->  (extracellular space)
   Genes: EX

160. L-Glutamine exchange
   L-Glutamine ->  (extracellular space)
   Genes: EX

161. D Glutamate exchange
   D-Glutamate ->  (extracellular space)
   Genes: EX

162. L-Glutamate exchange
   L-Glutamate ->  (extracellular space)
   Genes: EX

163. Gly asn L exchange
   Gly-Asn ->  (extracellular space)
   Genes: EX

164. Gly asp L exchange
   Gly-Asp ->  (extracellular space)
   Genes: EX

165. Glycine exchange
   Glycine ->  (extracellular space)
   Genes: EX

166. Gly Gln exchange
   Gly-Gln ->  (extracellular space)
   Genes: EX

167. Gly glu L exchange
   Gly-Glu ->  (extracellular space)
   Genes: EX

168. Gly pro L exchange
   Gly-Pro ->  (extracellular space)
   Genes: EX

169. D-Glyceraldehyde exchange
   D-Glyceraldehyde ->  (extracellular space)
   Genes: EX

170. Glycine betaine exchange
   Glycine betaine ->  (extracellular space)
   Genes: EX

171. Glycerol 3-phosphate exchange
   Glycerol 3-phosphate ->  (extracellular space)
   Genes: EX

172. (R)-Glycerate exchange
   (R)-Glycerate ->  (extracellular space)
   Genes: EX

173. Glycerol exchange
   Glycerol ->  (extracellular space)
   Genes: EX

174. Glycolate exchange
   Glycolate ->  (extracellular space)
   Genes: EX

175. Glycogen exchange
   Glycogen ->  (extracellular space)
   Genes: EX

176. GMP exchange
   GMP ->  (extracellular space)
   Genes: EX

177. Guanosine exchange
   Guanosine ->  (extracellular space)
   Genes: EX

178. Oxidized glutathione exchange
   Oxidized glutathione ->  (extracellular space)
   Genes: EX

179. Reduced glutathione exchange
   Reduced glutathione ->  (extracellular space)
   Genes: EX

180. GTP exchange
   GTP ->  (extracellular space)
   Genes: EX

181. Guanine exchange
   Guanine ->  (extracellular space)
   Genes: EX

182. H2 exchange
   Hydrogen ->  (extracellular space)
   Genes: EX

183. Hydrogen peroxide exchange
   Hydrogen peroxide ->  (extracellular space)
   Genes: EX

184. H2O exchange
   H2O <->  (extracellular space)
   Genes: EX

185. Hydrogen sulfide exchange
   Hydrogen sulfide ->  (extracellular space)
   Genes: EX

186. H+ exchange
   H+ ->  (extracellular space)
   Genes: EX

187. Hexadecanoate (n-C16:0) exchange
   Hexadecanoate (n-C16:0) ->  (extracellular space)
   Genes: EX

188. Hexadecenoate (n-C16:1) exchange
   Hexadecenoate (n-C16:1) ->  (extracellular space)
   Genes: EX

189. Hexanesulfonate exchange
   Hexanesulfonate ->  (extracellular space)
   Genes: EX

190. Hg2+ exchange
   Mercury charged 2 ->  (extracellular space)
   Genes: EX

191. L-Histidine exchange
   L-Histidine ->  (extracellular space)
   Genes: EX

192. L-Homoserine exchange
   L-Homoserine ->  (extracellular space)
   Genes: EX

193. Hydroquinone exchange
   Hydroquinone ->  (extracellular space)
   Genes: EX

194. Hexanoate (n-C6:0) exchange
   Hexanoate (n-C6:0) ->  (extracellular space)
   Genes: EX

195. Hypoxanthine exchange
   Hypoxanthine ->  (extracellular space)
   Genes: EX

196. Isocitrate exchange
   Isocitrate ->  (extracellular space)
   Genes: EX

197. L-Idonate exchange
   L-Idonate ->  (extracellular space)
   Genes: EX

198. L-Isoleucine exchange
   L-Isoleucine ->  (extracellular space)
   Genes: EX

199. IMP exchange
   IMP ->  (extracellular space)
   Genes: EX

200. Indole exchange
   Indole ->  (extracellular space)
   Genes: EX

201. Myo-Inositol exchange
   Myo-Inositol ->  (extracellular space)
   Genes: EX

202. Inosine exchange
   Inosine ->  (extracellular space)
   Genes: EX

203. Isethionic acid exchange
   Isethionic acid ->  (extracellular space)
   Genes: EX

204. Isethionate exchange
   Isethionate ->  (extracellular space)
   Genes: EX

205. K+ exchange
   Potassium <->  (extracellular space)
   Genes: EX

206. D-lactate exchange
   D-Lactate ->  (extracellular space)
   Genes: EX

207. L-Lactate exchange
   L-Lactate ->  (extracellular space)
   Genes: EX

208. Lanthionine exchange
   Lanthionine ->  (extracellular space)
   Genes: EX

209. Lactose exchange
   Lactose ->  (extracellular space)
   Genes: EX

210. L-Leucine exchange
   L-Leucine ->  (extracellular space)
   Genes: EX

211. Lipoate exchange
   Lipoate ->  (extracellular space)
   Genes: EX

212. Lipoate exchange
   Lipoate ->  (extracellular space)
   Genes: EX

213. L-Lysine exchange
   L-Lysine ->  (extracellular space)
   Genes: EX

214. L-Lyxose exchange
   L-Lyxose ->  (extracellular space)
   Genes: EX

215. Alpha Methyl D glucoside exchange
   Alpha Methyl D glucoside ->  (extracellular space)
   Genes: EX

216. L-Malate exchange
   L-Malate ->  (extracellular space)
   Genes: EX

217. Maltose exchange
   Maltose ->  (extracellular space)
   Genes: EX

218. EX malthp LPAREN e RPAREN
   Maltoheptaose ->  (extracellular space)
   Genes: EX

219. Maltohexaose exchange
   Maltohexaose ->  (extracellular space)
   Genes: EX

220. Maltopentaose exchange
   Maltopentaose ->  (extracellular space)
   Genes: EX

221. Maltotriose exchange
   Maltotriose ->  (extracellular space)
   Genes: EX

222. Maltotetraose exchange
   Maltotetraose ->  (extracellular space)
   Genes: EX

223. D Mannose 1 phosphate exchange
   D-Mannose 1-phosphate ->  (extracellular space)
   Genes: EX

224. D-Mannose 6-phosphate exchange
   D-Mannose 6-phosphate ->  (extracellular space)
   Genes: EX

225. D-Mannose exchange
   D-Mannose ->  (extracellular space)
   Genes: EX

226. Beta Methylglucoside exchange
   Beta Methylglucoside ->  (extracellular space)
   Genes: EX

227. Melibiose exchange
   Melibiose ->  (extracellular space)
   Genes: EX

228. Methanol exchange
   Methanol ->  (extracellular space)
   Genes: EX

229. Met L ala L exchange
   Met-Ala ->  (extracellular space)
   Genes: EX

230. D-Methionine exchange
   D-Methionine ->  (extracellular space)
   Genes: EX

231. L-Methionine exchange
   L-Methionine ->  (extracellular space)
   Genes: EX

232. L methionine R oxide exchange
   L methionine R oxide ->  (extracellular space)
   Genes: EX

233. L Methionine S oxide exchange
   L Methionine S oxide ->  (extracellular space)
   Genes: EX

234. L-methionine-R-sulfoxide exchange
   L-methionine-R-sulfoxide ->  (extracellular space)
   Genes: EX

235. L-Methionine S-oxide exchange
   L-Methionine Sulfoxide ->  (extracellular space)
   Genes: EX

236. Mg exchange
   Magnesium <->  (extracellular space)
   Genes: EX

237. S-Methyl-L-methionine exchange
   S-Methyl-L-methionine ->  (extracellular space)
   Genes: EX

238. Mn2+ exchange
   Manganese ->  (extracellular space)
   Genes: EX

239. D-Mannitol exchange
   D-Mannitol ->  (extracellular space)
   Genes: EX

240. Molybdate exchange
   Molybdate ->  (extracellular space)
   Genes: EX

241. MOPS exchange
   MOPS ->  (extracellular space)
   Genes: EX

242. Methanesulfonate exchange
   Methanesulfonate ->  (extracellular space)
   Genes: EX

243. Sodium exchange
   Sodium <->  (extracellular space)
   Genes: EX

244. Nicotinate exchange
   Nicotinate ->  (extracellular space)
   Genes: EX

245. Ammonia exchange
   Ammonium <->  (extracellular space)
   Genes: EX

246. Ni2+ exchange
   Nickel ->  (extracellular space)
   Genes: EX

247. NMN exchange
   NMN ->  (extracellular space)
   Genes: EX

248. Nitrite exchange
   Nitrite ->  (extracellular space)
   Genes: EX

249. Nitrate exchange
   Nitrate ->  (extracellular space)
   Genes: EX

250. Nitric oxide exchange
   Nitric oxide ->  (extracellular space)
   Genes: EX

251. O2 exchange
   O2 <->  (extracellular space)
   Genes: EX

252. Superoxide anion exchange
   Superoxide anion ->  (extracellular space)
   Genes: EX

253. Oxaloacetate exchange, EC 5.3.2.2
   Oxaloacetate ->  (extracellular space)
   Genes: EX

254. Octadecanoate (n-C18:0) exchange
   Octadecanoate (n-C18:0) ->  (extracellular space)
   Genes: EX

255. Octadecenoate (n-C18:1) exchange
   Octadecenoate (n-C18:1) ->  (extracellular space)
   Genes: EX

256. Octanoate (n-C8:0) exchange
   Octanoate (n-C8:0) ->  (extracellular space)
   Genes: EX

257. Ornithine exchange
   Ornithine ->  (extracellular space)
   Genes: EX

258. Orotate exchange
   Orotate ->  (extracellular space)
   Genes: EX

259. Oxalate exchange
   Oxalate ->  (extracellular space)
   Genes: EX

260. Phenylacetic acid exchange
   Phenylacetic acid ->  (extracellular space)
   Genes: EX

261. Palatinose exchange
   Palatinose ->  (extracellular space)
   Genes: EX

262. Phosphoenolpyruvate exchange
   Phosphoenolpyruvate ->  (extracellular space)
   Genes: EX

263. L-Phenylalanine exchange
   L-Phenylalanine ->  (extracellular space)
   Genes: EX

264. Phosphate exchange
   Phosphate <->  (extracellular space)
   Genes: EX

265. (R)-Pantothenate exchange
   (R)-Pantothenate ->  (extracellular space)
   Genes: EX

266. Propionate exchange
   Propionate (n-C3:0) ->  (extracellular space)
   Genes: EX

267. Diphosphate exchange
   Diphosphate ->  (extracellular space)
   Genes: EX

268. L-Proline exchange
   L-Proline ->  (extracellular space)
   Genes: EX

269. Proline betaine exchange
   Proline betaine ->  (extracellular space)
   Genes: EX

270. D O Phosphoserine exchange
   D-O-Phosphoserine ->  (extracellular space)
   Genes: EX

271. O-Phospho-L-serine exchange
   O-Phospho-L-serine ->  (extracellular space)
   Genes: EX

272. Puromycin exchange
   Puromycin ->  (extracellular space)
   Genes: EX

273. Pyruvate exchange
   Pyruvate ->  (extracellular space)
   Genes: EX

274. Raffinose exchange
   Raffinose ->  (extracellular space)
   Genes: EX

275. D-Ribose exchange
   D-Ribose ->  (extracellular space)
   Genes: EX

276. Riboflavin exchange
   Riboflavin ->  (extracellular space)
   Genes: EX

277. L-Rhamnose exchange
   L-Rhamnose ->  (extracellular space)
   Genes: EX

278. Salicin exchange
   Salicin ->  (extracellular space)
   Genes: EX

279. D-Sorbitol exchange
   D-Sorbitol ->  (extracellular space)
   Genes: EX

280. L-Serine exchange
   L-Serine ->  (extracellular space)
   Genes: EX

281. Sulfate exchange
   Sulfate <->  (extracellular space)
   Genes: EX

282. Spermidine exchange
   Spermidine ->  (extracellular space)
   Genes: EX

283. L Sorbose exchange
   L Sorbose ->  (extracellular space)
   Genes: EX

284. Starch exchange
   Starch ->  (extracellular space)
   Genes: EX

285. Succinate exchange
   Succinate ->  (extracellular space)
   Genes: EX

286. Sucrose exchange
   Sucrose ->  (extracellular space)
   Genes: EX

287. Sulfoacetate exchange
   Sulfoacetate ->  (extracellular space)
   Genes: EX

288. Sulfoacetate exchange
   Sulfoacetate ->  (extracellular space)
   Genes: EX

289. L-tartrate exchange
   L-tartrate ->  (extracellular space)
   Genes: EX

290. Taurine exchange
   Taurine ->  (extracellular space)
   Genes: EX

291. Thioglycolate exchange
   Thioglycolate ->  (extracellular space)
   Genes: EX

292. Thiamin diphosphate exchange
   Thiamine diphosphate ->  (extracellular space)
   Genes: EX

293. L-Threonine exchange
   L-Threonine ->  (extracellular space)
   Genes: EX

294. Thymine exchange
   Thymine ->  (extracellular space)
   Genes: EX

295. Thymidine exchange
   Thymidine ->  (extracellular space)
   Genes: EX

296. Trimetaphosphate exchange
   Trimetaphosphate ->  (extracellular space)
   Genes: EX

297. Trehalose exchange
   Trehalose ->  (extracellular space)
   Genes: EX

298. L-Tryptophan exchange
   L-Tryptophan ->  (extracellular space)
   Genes: EX

299. Tetradecanoate (n-C14:0) exchange
   Tetradecanoate (n-C14:0) ->  (extracellular space)
   Genes: EX

300. Tetradecenoate (n-C14:1) exchange
   Tetradecenoate (n-C14:1) ->  (extracellular space)
   Genes: EX

301. Tetracycline exchange
   Tetracycline ->  (extracellular space)
   Genes: EX

302. L-Tyrosine exchange
   L-Tyrosine ->  (extracellular space)
   Genes: EX

303. UMP exchange
   UMP ->  (extracellular space)
   Genes: EX

304. Uracil exchange
   Uracil ->  (extracellular space)
   Genes: EX

305. Urate exchange
   Urate ->  (extracellular space)
   Genes: EX

306. Urea exchange
   Urea ->  (extracellular space)
   Genes: EX

307. Uridine exchange
   Uridine ->  (extracellular space)
   Genes: EX

308. L-Valine exchange
   L-Valine ->  (extracellular space)
   Genes: EX

309. Xanthine exchange
   Xanthine ->  (extracellular space)
   Genes: EX

310. Xanthosine exchange
   Xanthosine ->  (extracellular space)
   Genes: EX

311. D-Xylose exchange
   D-Xylose ->  (extracellular space)
   Genes: EX

312. Zinc exchange
   Zinc ->  (extracellular space)
   Genes: EX

313. Pyridoxal 5-phosphate exchange
   Pyridoxal 5-phosphate ->  (extracellular space)
   Genes: EX

314. 14-methyl-pentadecanoyl-ACP exchange
   14-methyl-pentadecanoyl-ACP ->  (extracellular space)
   Genes: EX

315. 15-methyl-hexa-decanoyl-ACP exchange
   15-methyl-hexa-decanoyl-ACP ->  (extracellular space)
   Genes: EX

316. 16-methyl-hexa-decanoyl-ACP exchange
   16-methyl-hexa-decanoyl-ACP ->  (extracellular space)
   Genes: EX

317. 16-methyl-pentadecanoyl-ACP exchange
   16-methyl-pentadecanoyl-ACP ->  (extracellular space)
   Genes: EX

318. 17-methyl-hexa-decanoyl-ACP exchange
   17-methyl-hexa-decanoyl-ACP ->  (extracellular space)
   Genes: EX

319. Exchange of 4-ammoniobutanal
   4-Aminobutanal ->  (extracellular space)
   Genes: EX

320. 4-Amino-5-hydroxymethyl-2-methylpyrimidin e exchange
   4-Amino-5-hydroxymethyl-2-methylpyrimidine ->  (extracellular space)
   Genes: EX

321. Citrate-Mg exchange
   Citrate-Mg ->  (extracellular space)
   Genes: EX

322. Exchange of N-Acetyl-L-Glutamate
   N-Acetyl-L-glutamate ->  (extracellular space)
   Genes: EX

323. Ala-gln exchange
   Ala-Gln ->  (extracellular space)
   Genes: EX

324. Ala-His exchange
   Ala-His ->  (extracellular space)
   Genes: EX

325. Ala-leu exchange
   Ala-Leu ->  (extracellular space)
   Genes: EX

326. L-alanylglycine exchange
   L-alanylglycine ->  (extracellular space)
   Genes: EX

327. 4-Hydroxy-benzyl alcohol exchange
   Alpha-Methyl-D-glucoside ->  (extracellular space)
   Genes: EX

328. 4-Hydroxy-benzyl alcohol exchange
   Arbutin 6-phosphate ->  (extracellular space)
   Genes: EX

329. Butyryl-ACP (n-C4:0ACP) exchange
   Butyryl-ACP (n-C4:0ACP) ->  (extracellular space)
   Genes: EX

330. EX ch4s LPAREN e RPAREN
   Methanethiol ->  (extracellular space)
   Genes: EX

331. 4-Hydroxy-benzyl alcohol exchange
   Decanoyl-ACP (n-C10:0ACP) ->  (extracellular space)
   Genes: EX

332. Exchange of glycerone phosphate(2-)
   Dihydroxyacetone phosphate ->  (extracellular space)
   Genes: EX

333. Exchange of N-Formimidoyl-L-Glutamate
   N-Formimidoyl-L-glutamate ->  (extracellular space)
   Genes: EX

334. 4-Hydroxy-benzyl alcohol exchange
   Beta D glucose 6 phosphate ->  (extracellular space)
   Genes: EX

335. Glycolaldehyde exchange
   Glycolaldehyde ->  (extracellular space)
   Genes: EX

336. Gly-cys exchange
   Gly-Cys ->  (extracellular space)
   Genes: EX

337. Gly-met exchange
   Gly-Met ->  (extracellular space)
   Genes: EX

338. Gly-Phe exchange
   Gly-Phe ->  (extracellular space)
   Genes: EX

339. Gly-tyr exchange
   Gly-Tyr ->  (extracellular space)
   Genes: EX

340. Hexadecanoyl-acp exchange
   Hexadecanoyl-acp ->  (extracellular space)
   Genes: EX

341. D-Mannitol 1-phosphate exchange
   D-Mannitol 1-phosphate ->  (extracellular space)
   Genes: EX

342. Myristoyl-ACP (n-C14:0ACP) exchange
   Myristoyl-ACP (n-C14:0ACP) ->  (extracellular space)
   Genes: EX

343. Nicotinamide exchange
   Nicotinamide ->  (extracellular space)
   Genes: EX

344. Octodecanoyl-ACP exchange
   Octodecanoyl-ACP ->  (extracellular space)
   Genes: EX

345. Propanoyl phosphate exchange
   Propanoyl phosphate ->  (extracellular space)
   Genes: EX

346. 4-Hydroxy-benzyl alcohol exchange
   Salicylate ->  (extracellular space)
   Genes: EX

347. Surfactin exchange
   Surfactin ->  (extracellular space)
   Genes: EX

348. Bacillaene exchange
   Bacillaene ->  (extracellular space)
   Genes: EX

349. Fengycin exchange
   Fengycin ->  (extracellular space)
   Genes: EX

350. Iturin A exchange
   Iturin A ->  (extracellular space)
   Genes: EX

Subsystem: Extracellular exchange